blankName (saracardoso/Metabolic_Models): O-glycan metabolism
Organism: Homo sapiens
19 reactions and 33 genes.

reaction | equation | compartment | EC | gene rule | PMID
MAR07197 | [protein] + serine → [protein]-L-serine + H2O | cytosol | - | - | - Closed in the default model.
MAR07436 | [protein]-L-serine + UDP-N-acetyl-D-galactosamine → H+ + Tn-antigen + UDP | Golgi apparatus | 2.4.1.41 | GALNT16 or GALNTL5 or GALNT7 or GALNT18 or GALNT3 or GALNT12 or GALNT8 or GALNT15 or GALNT5 or GALNT6 or GALNT1 or GALNT2 or GALNT13 or GALNT14 or GALNT10 or GALNTL6 or GALNT11 or GALNT9 or GALNT17 or GALNT4 or POC1B-GALNT4 | -
MAR07174 | Tn-antigen + UDP-N-acetylglucosamine → core 3 + H+ + UDP | Golgi apparatus | 2.4.1.147 | B3GNT6 | - Closed in the default model.
MAR07175 | core 3 + UDP-N-acetylglucosamine → core 4 + H+ + UDP | Golgi apparatus | 2.4.1.148 | GCNT3 or B3GNT6 | - Closed in the default model.
MAR07180 | Tn-antigen + UDP-N-acetylglucosamine → G00031 + H+ + UDP | Golgi apparatus | 2.4.1.102 | GCNT3 or GCNT4 or GCNT1 | - Closed in the default model.
MAR07181 | G00031 + UDP-galactose → G00032 + H+ + UDP | Golgi apparatus | 2.4.1.- | B4GALT5 | - Closed in the default model.
MAR07183 | CMP-N-acetylneuraminate + Tn-antigen → CMP + H+ + sialyl-Tn antigen | Golgi apparatus | 2.4.99.3 | ST6GALNAC1 | -
MAR07438 | Tn-antigen + UDP-galactose → H+ + T-antigen + UDP | Golgi apparatus | 2.4.1.122 | C1GALT1 or C1GALT1C1 | - Closed in the default model.
MAR07171 | CMP-N-acetylneuraminate + T-antigen → CMP + H+ + sialyl-T antigen | Golgi apparatus | 2.4.99.4 | ST3GAL1 or ST3GAL4 or ST3GAL2 | - Closed in the default model.
MAR07172 | CMP-N-acetylneuraminate + sialyl-T antigen → CMP + disialyl-T antigen + H+ | Golgi apparatus | 2.4.99.3 | ST6GALNAC1 | - Closed in the default model.
MAR07440 | T-antigen + UDP-N-acetylglucosamine → core 2 + H+ + UDP | Golgi apparatus | 2.4.1.102 | GCNT3 or GCNT4 or GCNT1 | - Closed in the default model.
MAR08255 | core 2 + UDP-N-acetylglucosamine → glcnac-alpha-1,4-core 2 + H+ + UDP | Golgi apparatus | 2.4.1.- | A4GNT | - Closed in the default model.
MAR08254 | T-antigen + UDP-N-acetylglucosamine → glcnac-alpha-1,4-core 1 + H+ + UDP | Golgi apparatus | 2.4.1.- | A4GNT | - Closed in the default model.
MAR08256 | Tn-antigen + UDP-N-acetyl-D-galactosamine → core 5 + H+ + UDP | Golgi apparatus | - | - | - Closed in the default model.
MAR08257 | Tn-antigen + UDP-N-acetylglucosamine → core 6 + H+ + UDP | Golgi apparatus | - | GCNT1 | - Closed in the default model.
MAR08258 | core 6 + UDP-galactose → F1alpha + H+ + UDP | Golgi apparatus | - | - | - Closed in the default model.
MAR08260 | Tn-antigen + UDP-N-acetyl-D-galactosamine → core 7 + H+ + UDP | Golgi apparatus | - | - | - Closed in the default model.
MAR08261 | Tn-antigen + UDP-galactose → core 8 + H+ + UDP | Golgi apparatus | - | - | - Closed in the default model.
MAR01353: Galnac Transferase, Golgi Apparatus | UDP-N-acetyl-D-galactosamine + Protein-Linked Serine Or Threonine Residue (O-Glycosylation Site) → H+ + Tn-antigen + UDP | Golgi apparatus | 2.4.1.41 | GALNT7 or GALNT3 or GALNT12 or GALNT8 or GALNT15 or GALNT5 or GALNT6 or GALNT1 or GALNT2 or GALNT13 or GALNT14 or GALNT10 or GALNT11 or GALNT9 or GALNT4 | 10767557, 12417297, 12507512, 12634319, 15147861, 9765313